One subsystem of KBase model GCF_000214155.1, a genome-scale metabolic model of Mycobacterium sinensis: 12 reactions and 7 genes.
The model file names no subsystems; reactions are grouped by the subsystem or pathway that their identifiers have in BiGG, VMH, KEGG or MetaCyc, so a group may be only a fragment of its pathway.

- NADPH + H+ + 1-Hydroxy-2-methyl-2-butenyl 4-diphosphate → H2O + NADP + DMAPP in the cytosol. dimethyallyl diphosphate:NADP+ oxidoreductase (EC 1.17.1.2), encoded by JDM601_RS05360.
- Isopentenyldiphosphate + DMAPP → PPi + H+ + Geranyldiphosphate in the cytosol. Dimethylallyl-diphosphate:isopentenyl-diphosphate (EC 2.5.1.1), encoded by JDM601_RS08740.
- Isopentenyldiphosphate + Geranyldiphosphate → PPi + H+ + Farnesyldiphosphate in the cytosol. Geranyl-diphosphate:isopentenyl-diphosphate geranyltrans-transferase (EC 2.5.1.10), encoded by JDM601_RS02750 or JDM601_RS08740.
- Isopentenyldiphosphate + Farnesyldiphosphate → PPi + H+ + Geranylgeranyl diphosphate in the cytosol. trans,trans-Farnesyl-diphosphate:isopentenyl-diphosphate farnesyltranstransferase (EC 2.5.1.29), encoded by JDM601_RS02750 or JDM601_RS08740.
- 8 Isopentenyldiphosphate + Farnesyldiphosphate → 8 PPi + 8 H+ + Bactoprenyl diphosphate in the cytosol. Undecaprenyl diphosphate synthase (EC 2.5.1.31), no gene assigned.
- NADP + 2-C-methyl-D-erythritol4-phosphate ⇌ NADPH + H+ + 1-deoxy-D-xylulose5-phosphate in the cytosol. 1-Deoxy-D-xylulose-5-phosphate isomeroreductase (EC 1.1.1.267), encoded by JDM601_RS13025.
- NADH + H+ + 1-Hydroxy-2-methyl-2-butenyl 4-diphosphate → H2O + NAD + DMAPP in the cytosol. 1-hydroxy-2-methyl-2-(E)-butenyl 4-diphosphate reductase (dmpp) (EC 1.17.1.2), encoded by JDM601_RS05360.
- NADH + H+ + 1-Hydroxy-2-methyl-2-butenyl 4-diphosphate → H2O + NAD + Isopentenyldiphosphate in the cytosol. isopentenyl-diphosphate:NAD+ oxidoreductase (EC 1.17.1.2), encoded by JDM601_RS05360.
- CTP + 2-C-methyl-D-erythritol4-phosphate ⇌ PPi + 4--cytidine5-diphospho-2-C-methyl-D-erythritol in the cytosol. CTP: 2-C-Methyl-D-erythritol 4-phosphate cytidylyltransferase (EC 2.7.7.60), encoded by JDM601_RS19345.
- ATP + 4--cytidine5-diphospho-2-C-methyl-D-erythritol ⇌ ADP + H+ + 2-phospho-4--cytidine5-diphospho-2-C-methyl-D-erythritol in the cytosol. ATP:4-(Cytidine 5'-diphospho)-2-C-methyl-D-erythritol 2-phosphotransferase (EC 2.7.1.148), encoded by JDM601_RS04880.
- 2-phospho-4--cytidine5-diphospho-2-C-methyl-D-erythritol ⇌ CMP + 2-C-methyl-D-erythritol2-4-cyclodiphosphate in the cytosol. 2-Phospho-4-(cytidine 5'-diphospho)-2-C-methyl-D-erythritol CMP-lyase (cyclizing) (EC 4.6.1.12), encoded by JDM601_RS19340.
- NADPH + H+ + 1-Hydroxy-2-methyl-2-butenyl 4-diphosphate → H2O + NADP + Isopentenyldiphosphate in the cytosol. isopentenyl-diphosphate:NAD(P)+ oxidoreductase (EC 1.17.1.2), encoded by JDM601_RS05360.

Genes: JDM601_RS05360, JDM601_RS02750, JDM601_RS08740, JDM601_RS13025, JDM601_RS19340, JDM601_RS04880, JDM601_RS19345

Subsystem: Terpenoid backbone biosynthesis